One subsystem of Lactobacillus acetotolerans strain UBA1029 (Tjmoutinho/Lactobacillus), a genome-scale metabolic model of Lactobacillus acetotolerans: 9 reactions and 7 genes.
The model file names no subsystems; reactions are grouped by the subsystem or pathway that their identifiers have in BiGG, VMH, KEGG or MetaCyc, so a group may be only a fragment of its pathway.

1. ATP:(R)-mevalonate 5-phosphotransferase, EC 2.7.1.36
   ATP + Mevalonic acid <-> ADP + H+ + 5-phosphomevalonate  (cytosol)
   Genes: 1600_._10_._peg_._646

2. ATP:(R)-5-phosphomevalonate phosphotransferase, EC 2.7.4.2
   ATP + H+ + 5-phosphomevalonate <-> ADP + 5-diphosphomevalonate  (cytosol)
   Genes: 1600_._10_._peg_._648

3. ATP:(R)-5-diphosphomevalonate carboxy-lyase (adding ATP; isopentenyl-diphosphate-forming), EC 4.1.1.33
   ATP + 5-diphosphomevalonate -> ADP + Phosphate + CO2 + Isopentenyldiphosphate  (cytosol)
   Genes: 1600_._10_._peg_._647

4. Isopentenyl-diphosphate delta3-delta2-isomerase, EC 5.3.3.2
   Isopentenyldiphosphate <-> DMAPP  (cytosol)
   Genes: 1600_._10_._peg_._649

5. Dimethylallyl-diphosphate:isopentenyl-diphosphate, EC 2.5.1.1
   Isopentenyldiphosphate + DMAPP -> PPi + H+ + Geranyldiphosphate  (cytosol)
   Genes: 1600_._10_._peg_._588

6. Geranyl-diphosphate:isopentenyl-diphosphate geranyltrans-transferase, EC 2.5.1.10
   Isopentenyldiphosphate + Geranyldiphosphate -> PPi + H+ + Farnesyldiphosphate  (cytosol)
   Genes: 1600_._10_._peg_._588 or 1600_._10_._peg_._588

7. Undecaprenyl diphosphate synthase, EC 2.5.1.31
   8 Isopentenyldiphosphate + Farnesyldiphosphate <-> 8 PPi + 8 H+ + Bactoprenyl diphosphate  (cytosol)
   Genes: 1600_._10_._peg_._894

8. (2E,6E)-farnesyl-diphosphate:isopentenyl-diphosphate farnesyltranstransferase (adding 3 isopentenyl units), EC 2.5.1.83
   3 Isopentenyldiphosphate + Farnesyldiphosphate -> 3 PPi + 3 H+ + all-trans-Hexaprenyl diphosphate  (cytosol)

9. (R)-Mevalonate:NAD+ oxidoreductase (CoA-acetylating), EC 1.1.1.88
   2 NAD + CoA + Mevalonic acid <-> 2 NADH + 2 H+ + HMG-CoA  (cytosol)
   Genes: 1600_._10_._peg_._91

Subsystem: Terpenoid backbone biosynthesis